One subsystem of Model Exported from COBRA Toolbox (emilpaulitz/PCM), a genome-scale metabolic model of an organism or community that the file does not name: 4 reactions and 7 genes.

1. phospholipase D, EC 3.1.4.4
   H2O, water [cytosol] + [GP0101] PC(18:1(9Z)_18:2(9Z,12Z)) [outerChloroplastEnvelopeMembrane] => Choline [cytosol] + H+, proton [cytosol] + [GP1001] PA(18:1(9Z)_18:2(9Z,12Z)) [outerChloroplastEnvelopeMembrane]

2. sn-Glycerol-3-phosphate:NAD+ 2-oxidoreductase, EC 1.1.1.8
   Nicotinamide adenine dinucleotide - reduced + H+, proton + Dihydroxyacetone phosphate => Nicotinamide adenine dinucleotide + sn-Glycerol 3-phosphate  (chloroplast)
   Genes: lcl_AYRZ02000002.1_prot_PHT89705.1_752 or lcl_AYRZ02000006.1_prot_PHT78347.1_773

3. sn-glycerol-3-phosphate:NADP+ 2-oxidoreductase, EC 1.1.1.94
   Nicotinamide adenine dinucleotide phosphate + sn-Glycerol 3-phosphate => Nicotinamide adenine dinucleotide phosphate - reduced + H+, proton + Dihydroxyacetone phosphate  (chloroplast)
   Genes: lcl_AYRZ02000006.1_prot_PHT78347.1_773
   Note: Evidence and GPR from Uniprot or BRENDA

4. ATP:ethanolamine O-phosphotransferase, EC 2.7.1.82
   Adenosine 5-triphosphate + H+, proton + Ethanolamine => Adenosine 5-diphosphate + Ethanolamine phosphate  (chloroplast)
   Genes: Potri.002G063700 or Potri.005G197500 or Potri.003G193000 or Potri.001G032000 or Potri.006G120700
   Note: Evidence and GPR from Uniprot or BRENDA

Genes: lcl_AYRZ02000002.1_prot_PHT89705.1_752, lcl_AYRZ02000006.1_prot_PHT78347.1_773, Potri.002G063700, Potri.005G197500, Potri.003G193000, Potri.001G032000, Potri.006G120700

Subsystem: glycerophospholipid metabolism